Channel-type facilitator in an organism or community that the file does not name
Subsystem of 638 (emmaatlls/git_repository_emma), a genome-scale metabolic model of an organism or community that the file does not name. It holds 3 reactions and 7 genes.
The model file names no subsystems; reactions are grouped by the subsystem or pathway that their identifiers have in BiGG, VMH, KEGG or MetaCyc, so a group may be only a fragment of its pathway.

- H+ [extracellular space] + Potassium [cytosol] → H+ [cytosol] + Potassium [extracellular space]. Potassium transport out via proton antiport, encoded by PIEJJB_01904 or PIEJJB_01905 or PIEJJB_01907 or PIEJJB_01908.
- Nitrite [cytosol] ⇌ Nitrite [extracellular space]. Nitrite transport, extracellular, encoded by PIEJJB_02840 or PIEJJB_03312.
- Zinc [extracellular space] → Zinc [cytosol]. Cation Diffusion Facilitator (Cdf) Tcdb:2.A.4.2.3, encoded by PIEJJB_03440.

Genes: PIEJJB_01904, PIEJJB_01905, PIEJJB_01907, PIEJJB_01908, PIEJJB_02840, PIEJJB_03312, PIEJJB_03440